One subsystem of bin1.mdl (vicru93/Community-scale-metabolic-modelling-in-AD), a genome-scale metabolic model of an organism or community that the file does not name: 3 reactions and 8 genes.
The model file names no subsystems; reactions are grouped by the subsystem or pathway that their identifiers have in BiGG, VMH, KEGG or MetaCyc, so a group may be only a fragment of its pathway.

1. 2,5-Diaminopyrimidine nucleoside triphosphate mutase, EC 3.5.4.16
   2,5-Diaminopyrimidine nucleoside triphosphate <=> 2,5-Diamino-6-(5'-triphosphoryl-3',4'-trihydroxy-2'-oxopentyl)- amino-4-oxopyrimidine  (cytosol)
   Genes: bin1.fa_assembly.RAST.CDS.68_mRNA and bin1.fa_assembly.RAST.CDS.1223_mRNA and bin1.fa_assembly.RAST.CDS.68 and bin1.fa_assembly.RAST.CDS.1223
   KEGG R05048; MetaNetX MNXR105383

2. 6-carboxy-5,6,7,8-tetrahydropterin ammonia-lyase, EC 4.3.99.3
   H+ + 2-amino-4-oxo-3,4,5,6,7,8-hexahydropteridine-6-carboxylate => NH3 + 2-amino-4-oxo-4,7-dihydro-3H-pyrrolo[2,3-d]pyrimidine-5-carboxylate  (cytosol)
   Genes: bin1.fa_assembly.RAST.CDS.1008 and bin1.fa_assembly.RAST.CDS.1008_mRNA
   Rhea 27975; KEGG R10002; MetaNetX MNXR96522

3. 7-carboxy-7-carbaguanine:ammonia ligase (ADP-forming), EC 6.3.4.20
   ATP + NH3 + 2-amino-4-oxo-4,7-dihydro-3H-pyrrolo[2,3-d]pyrimidine-5-carboxylate => H2O + ADP + Phosphate + H+ + 7-Cyano-7-deazaguanine  (cytosol)
   Genes: bin1.fa_assembly.RAST.CDS.2049_mRNA and bin1.fa_assembly.RAST.CDS.2049
   Rhea 27983; KEGG R09978; MetaNetX MNXR96492

Subsystem: Folate biosynthesis